Aliivibrio_sp_A2_bc49_testmultiplegenomes (TheMEMOLab/SalmonMicrobialGenomeAtlas_SMGA): Pentose and glucuronate interconversions
Organism: an organism or community that the file does not name
3 reactions and 5 genes.

reaction | equation | compartment | EC | gene rule | PMID
arabinose-5-phosphate isomerase | D-ribulose 5-phosphate(2-) <=> D-Arabinose 5-phosphate | cytosol | 5.3.1.13 | Aliivibrio_sp._A2_bc49__testmultiplegenomes.RAST.CDS.2026 | -
ATP:D-ribulose-5-phosphate 1-phosphotransferase | ATP + D-ribulose 5-phosphate(2-) <=> ADP + H+ + D-Ribulose 1,5-bisphosphate | cytosol | - | Aliivibrio_sp._A2_bc49__testmultiplegenomes.RAST.CDS.2209 | -
UDPglucoseNAD+ oxidoreductase | H2O + 2 NAD+ + UDPglucose <=> 3 H+ + 2 NADH + UDP-D-glucuronate | cytosol | - | Aliivibrio_sp._A2_bc49__testmultiplegenomes.RAST.CDS.2250 or Aliivibrio_sp._A2_bc49__testmultiplegenomes.RAST.CDS.2226 or Aliivibrio_sp._A2_bc49__testmultiplegenomes.RAST.CDS.2225 | -

Genes: Aliivibrio_sp._A2_bc49__testmultiplegenomes.RAST.CDS.2026, Aliivibrio_sp._A2_bc49__testmultiplegenomes.RAST.CDS.2209, Aliivibrio_sp._A2_bc49__testmultiplegenomes.RAST.CDS.2250, Aliivibrio_sp._A2_bc49__testmultiplegenomes.RAST.CDS.2226, Aliivibrio_sp._A2_bc49__testmultiplegenomes.RAST.CDS.2225